Chloroalkane and chloroalkene degradation in Sulfolobus islandicus (strain HVE10/4)
Subsystem of Path2Models BMID000000142058, a genome-scale metabolic model of Sulfolobus islandicus (strain HVE10/4). It holds 2 reactions and 2 genes.
The model assigns no subsystems; reactions are grouped by the KEGG pathway of their KEGG reaction, so a group may be only a fragment of its pathway. Arrows are two-way because the pipeline did not curate directions.

1. trans-3-Chloro-2-propene-1-ol:NAD+ oxidoreductase, EC 1.1.1.1
   H(+) + NADH(2-) + trans-3-Chloroallyl aldehyde <=> 3-chloroprop-2-en-1-ol + NAD(+)  (intracellular)
   Genes: SIH_RS03830 [SiH_0730] or SIH_RS05310 [SiH_0994]
   KEGG R05233

2. cis-3-chloro-2-propene-1-ol:NAD+ oxidoreductase, EC 1.1.1.1
   H(+) + NADH(2-) + cis-3-Chloroallyl aldehyde <=> cis-3-chloroprop-2-en-1-ol + NAD(+)  (intracellular)
   Genes: SIH_RS03830 [SiH_0730] or SIH_RS05310 [SiH_0994]
   KEGG R05234

Genes: SIH_RS03830, SIH_RS05310